A KEGG organism pathway
Organism: Mucilaginibacter xinganensis (Prokaryotes > Bacteria > Bacteroidota > Mucilaginibacter)
The steps and any description are KEGG's general ones. This genome's genes are matched to them by orthology.

Reaction sequence 1:
1) beta-D-Glucose 6-phosphate => D-Glucono-1,5-lactone 6-phosphate. beta-D-Glucose 6-phosphate + NADP+ <=> D-Glucono-1,5-lactone 6-phosphate + NADPH + H+ (R02736, EC 1.1.1.363, 1.1.1.49). Catalysed by glucose-6-phosphate 1-dehydrogenase: MuYL_4761. Alternatively: beta-D-Glucose 6-phosphate + NAD+ <=> D-Glucono-1,5-lactone 6-phosphate + NADH + H+ (R10907, EC 1.1.1.363). Catalysed by glucose-6-phosphate 1-dehydrogenase: MuYL_4761.
2) D-Glucono-1,5-lactone 6-phosphate => 6-Phospho-D-gluconate. D-Glucono-1,5-lactone 6-phosphate + H2O <=> 6-Phospho-D-gluconate (R02035, EC 3.1.1.31). Catalysed by 6-phosphogluconolactonase: MuYL_4762; 6-phosphogluconolactonase: MuYL_0837.
3) 6-Phospho-D-gluconate => D-Ribulose 5-phosphate. 6-Phospho-D-gluconate + NADP+ <=> D-Ribulose 5-phosphate + CO2 + NADPH + H+ (R01528, EC 1.1.1.44). Catalysed by 6-phosphogluconate dehydrogenase: MuYL_4760. Alternatively: 6-Phospho-D-gluconate + NAD+ <=> D-Ribulose 5-phosphate + CO2 + NADH + H+ (R10221, EC 1.1.1.343). Catalysed by 6-phosphogluconate dehydrogenase: MuYL_4760.
4) D-Ribulose 5-phosphate <=> D-Xylulose 5-phosphate (R01529, EC 5.1.3.1). Catalysed by ribulose-phosphate 3-epimerase: MuYL_2090.
5) From the product of step 3: D-Ribulose 5-phosphate <=> D-Ribose 5-phosphate. D-Ribose 5-phosphate <=> D-Ribulose 5-phosphate (R01056, EC 5.3.1.6). Catalysed by ribose 5-phosphate isomerase A: MuYL_4757; ribose 5-phosphate isomerase B: MuYL_0749.
6) D-Ribose 5-phosphate + D-Xylulose 5-phosphate <=> Sedoheptulose 7-phosphate + D-Glyceraldehyde 3-phosphate. Sedoheptulose 7-phosphate + D-Glyceraldehyde 3-phosphate <=> D-Ribose 5-phosphate + D-Xylulose 5-phosphate (R01641, EC 2.2.1.1). Catalysed by transketolase: MuYL_0160, MuYL_0161, MuYL_4756.
7) Sedoheptulose 7-phosphate + D-Glyceraldehyde 3-phosphate <=> D-Erythrose 4-phosphate + D-Fructose 6-phosphate (R08575, EC 2.2.1.2). Catalysed by transaldolase: MuYL_4758.
8) D-Erythrose 4-phosphate + D-Xylulose 5-phosphate <=> D-Fructose 6-phosphate + D-Glyceraldehyde 3-phosphate. D-Fructose 6-phosphate + D-Glyceraldehyde 3-phosphate <=> D-Erythrose 4-phosphate + D-Xylulose 5-phosphate (R01067, EC 2.2.1.1). Catalysed by transketolase: MuYL_0160, MuYL_0161, MuYL_4756.
9) D-Fructose 6-phosphate <=> alpha-D-Glucose 6-phosphate. alpha-D-Glucose 6-phosphate <=> D-Fructose 6-phosphate (R13199, EC 5.3.1.9). Catalysed by glucose-6-phosphate isomerase: MuYL_0568.
10) alpha-D-Glucose 6-phosphate <=> beta-D-Glucose 6-phosphate (R02739, EC 5.3.1.9). Catalysed by glucose-6-phosphate isomerase: MuYL_0568.

Reaction sequence 2:
1) alpha-D-Glucose => alpha-D-Glucose 6-phosphate. ATP + alpha-D-Glucose <=> ADP + alpha-D-Glucose 6-phosphate (R01786, EC 2.7.1.2). Catalysed by glucokinase: MuYL_2353. Alternatively: Polyphosphate + alpha-D-Glucose <=> Polyphosphate + alpha-D-Glucose 6-phosphate (R02189, EC 2.7.1.63). Catalysed by polyphosphate glucokinase: MuYL_4755.
2) alpha-D-Glucose 6-phosphate <=> D-Fructose 6-phosphate. Reaction R13199 (MuYL_0568), as in step 9 of reaction sequence 1.
3) D-Fructose 6-phosphate => D-Fructose 1,6-bisphosphate. ATP + D-Fructose 6-phosphate <=> ADP + D-Fructose 1,6-bisphosphate (R00756, EC 2.7.1.11). Catalysed by 6-phosphofructokinase 1: MuYL_0450, MuYL_3683.
4) D-Fructose 1,6-bisphosphate <=> Glycerone phosphate + D-Glyceraldehyde 3-phosphate (R01068, EC 4.1.2.13). Catalysed by fructose-bisphosphate aldolase, class I: MuYL_1147; fructose-bisphosphate aldolase, class II: MuYL_1859.
5) Glycerone phosphate <=> D-Glyceraldehyde 3-phosphate. D-Glyceraldehyde 3-phosphate <=> Glycerone phosphate (R01015, EC 5.3.1.1). Catalysed by triosephosphate isomerase (TIM): MuYL_3422.
6) D-Glyceraldehyde 3-phosphate <=> 3-Phospho-D-glyceroyl phosphate. D-Glyceraldehyde 3-phosphate + Orthophosphate + NAD+ <=> 3-Phospho-D-glyceroyl phosphate + NADH + H+ (R01061, EC 1.2.1.12). Catalysed by glyceraldehyde 3-phosphate dehydrogenase (phosphorylating): MuYL_3685, MuYL_4932.
7) 3-Phospho-D-glyceroyl phosphate <=> 3-Phospho-D-glycerate. ATP + 3-Phospho-D-glycerate <=> ADP + 3-Phospho-D-glyceroyl phosphate (R01512, EC 2.7.2.3). Catalysed by phosphoglycerate kinase: MuYL_4936.
8) 3-Phospho-D-glycerate <=> 2-Phospho-D-glycerate. 2-Phospho-D-glycerate <=> 3-Phospho-D-glycerate (R01518, EC 5.4.2.11, 5.4.2.12). Catalysed by 2,3-bisphosphoglycerate-dependent phosphoglycerate mutase: MuYL_3052; 2,3-bisphosphoglycerate-independent phosphoglycerate mutase: MuYL_1416.
9) 2-Phospho-D-glycerate <=> Phosphoenolpyruvate. 2-Phospho-D-glycerate <=> Phosphoenolpyruvate + H2O (R00658, EC 4.2.1.11). Catalysed by enolase 1/2/3: MuYL_3812.
10) Phosphoenolpyruvate => Pyruvate. ATP + Pyruvate <=> ADP + Phosphoenolpyruvate (R00200, EC 2.7.1.40). Catalysed by pyruvate kinase: MuYL_4636.

Reaction sequence 3:
1) Acetyl-CoA + Oxaloacetate <=> Citrate. Citrate + CoA <=> Acetyl-CoA + H2O + Oxaloacetate (R00351, EC 2.3.3.1). Catalysed by citrate synthase: MuYL_1925.
2) Citrate => Isocitrate. Citrate <=> cis-Aconitate + H2O (R01325, EC 4.2.1.3). Catalysed by aconitate hydratase: MuYL_1015. Then: Isocitrate <=> cis-Aconitate + H2O (R01900, EC 4.2.1.3). Catalysed by aconitate hydratase: MuYL_1015. Alternatively: Citrate <=> Isocitrate (R01324, EC 4.2.1.3). Catalysed by aconitate hydratase: MuYL_1015.
3) Isocitrate => 2-Oxoglutarate. Isocitrate + NADP+ <=> Oxalosuccinate + NADPH + H+ (R01899, EC 1.1.1.42). Catalysed by isocitrate dehydrogenase: MuYL_1525, MuYL_3397. Then: Oxalosuccinate <=> 2-Oxoglutarate + CO2 (R00268, EC 1.1.1.42). Catalysed by isocitrate dehydrogenase: MuYL_1525, MuYL_3397. Alternatively: Isocitrate + NADP+ <=> 2-Oxoglutarate + CO2 + NADPH + H+ (R00267, EC 1.1.1.42). Catalysed by isocitrate dehydrogenase: MuYL_1525, MuYL_3397.
4) 2-Oxoglutarate + Enzyme N6-(lipoyl)lysine => [Dihydrolipoyllysine-residue succinyltransferase] S-succinyldihydrolipoyllysine. 2-Oxoglutarate + Thiamin diphosphate <=> 3-Carboxy-1-hydroxypropyl-ThPP + CO2 (R00621, EC 1.2.4.2). Catalysed by 2-oxoglutarate dehydrogenase E1 component: MuYL_4042. Then: 3-Carboxy-1-hydroxypropyl-ThPP + Enzyme N6-(lipoyl)lysine <=> [Dihydrolipoyllysine-residue succinyltransferase] S-succinyldihydrolipoyllysine + Thiamin diphosphate (R03316, EC 1.2.4.2). Catalysed by 2-oxoglutarate dehydrogenase E1 component: MuYL_4042. Alternatively: 2-Oxoglutarate + Enzyme N6-(lipoyl)lysine <=> [Dihydrolipoyllysine-residue succinyltransferase] S-succinyldihydrolipoyllysine + CO2 (R01700, EC 1.2.4.2). Catalysed by 2-oxoglutarate dehydrogenase E1 component: MuYL_4042.
5) [Dihydrolipoyllysine-residue succinyltransferase] S-succinyldihydrolipoyllysine => Succinyl-CoA + Enzyme N6-(dihydrolipoyl)lysine. Succinyl-CoA + Enzyme N6-(dihydrolipoyl)lysine <=> CoA + [Dihydrolipoyllysine-residue succinyltransferase] S-succinyldihydrolipoyllysine (R02570, EC 2.3.1.61). Catalysed by 2-oxoglutarate dehydrogenase E2 component (dihydrolipoamide succinyltransferase): MuYL_2727, MuYL_4041.
6) Enzyme N6-(dihydrolipoyl)lysine => Enzyme N6-(lipoyl)lysine. Enzyme N6-(dihydrolipoyl)lysine + NAD+ <=> Enzyme N6-(lipoyl)lysine + NADH + H+ (R07618, EC 1.8.1.4). Catalysed by dihydrolipoyl dehydrogenase: MuYL_0549, MuYL_3186.
7) Succinyl-CoA <=> Succinate. ATP + Succinate + CoA <=> ADP + Orthophosphate + Succinyl-CoA (R00405, EC 6.2.1.5). Catalysed by succinyl-CoA synthetase alpha subunit: MuYL_3825; succinyl-CoA synthetase beta subunit: MuYL_2421.
8) Succinate <=> Fumarate. Quinone + Succinate <=> Hydroquinone + Fumarate (R02164, EC 1.3.5.1). Catalysed by succinate dehydrogenase flavoprotein subunit: MuYL_1569; succinate dehydrogenase iron-sulfur subunit: MuYL_1568; succinate dehydrogenase cytochrome b subunit: MuYL_1570.
9) Fumarate <=> (S)-Malate. (S)-Malate <=> Fumarate + H2O (R01082, EC 4.2.1.2). Catalysed by fumarate hydratase, class II: MuYL_4744.
10) (S)-Malate <=> Oxaloacetate. (S)-Malate + NAD+ <=> Oxaloacetate + NADH + H+ (R00342, EC 1.1.1.37). Catalysed by malate dehydrogenase: MuYL_3137.

Reaction sequence 4:
1) Glycine + Lipoylprotein <=> [Protein]-S8-aminomethyldihydrolipoyllysine + CO2 (R03425, EC 1.4.4.2). Catalysed by glycine cleavage system P protein (glycine dehydrogenase): MuYL_4282.
2) [Protein]-S8-aminomethyldihydrolipoyllysine + Tetrahydrofolate <=> Dihydrolipoylprotein + 5,10-Methylenetetrahydrofolate + Ammonia (R04125, EC 2.1.2.10). Catalysed by glycine cleavage system T protein (aminomethyltransferase): MuYL_1549.
3) Dihydrolipoylprotein => Lipoylprotein. Dihydrolipoylprotein + NAD+ <=> Lipoylprotein + NADH + H+ (R03815, EC 1.8.1.4). Catalysed by dihydrolipoyl dehydrogenase: MuYL_0549, MuYL_3186.
4) From the substrate of step 2: Glycine + Tetrahydrofolate => Ammonia + 5,10-Methylenetetrahydrofolate. Glycine + Tetrahydrofolate + NAD+ <=> 5,10-Methylenetetrahydrofolate + Ammonia + CO2 + NADH + H+ (R01221, EC 1.4.1.27). Catalysed by glycine cleavage system P protein (glycine dehydrogenase): MuYL_4282; dihydrolipoyl dehydrogenase: MuYL_0549, MuYL_3186; glycine cleavage system T protein (aminomethyltransferase): MuYL_1549; glycine cleavage system H protein: MuYL_4581.

Reaction sequence 5:
1) Acetyl-CoA <=> Acetyl phosphate. Acetyl-CoA + Orthophosphate <=> CoA + Acetyl phosphate (R00230, EC 2.3.1.8). Catalysed by phosphate acetyltransferase: MuYL_0047.
2) Acetyl phosphate <=> Acetate. ATP + Acetate <=> ADP + Acetyl phosphate (R00315, EC 2.7.2.1). Catalysed by acetate kinase: MuYL_0046.

Reaction sequence 6 (genes listed for only part of it):
1) D-Gluconic acid => 2-Dehydro-3-deoxy-D-gluconate. Reaction R01538. No gene is listed for this step.
2) 2-Dehydro-3-deoxy-D-gluconate => 2-Dehydro-3-deoxy-6-phospho-D-gluconate. ATP + 2-Dehydro-3-deoxy-D-gluconate <=> ADP + 2-Dehydro-3-deoxy-6-phospho-D-gluconate (R01541, EC 2.7.1.45). Catalysed by 2-dehydro-3-deoxygluconokinase: MuYL_2286.
3) 2-Dehydro-3-deoxy-6-phospho-D-gluconate <=> D-Glyceraldehyde 3-phosphate + Pyruvate (R05605, EC 4.1.2.14). Catalysed by 2-dehydro-3-deoxyphosphogluconate aldolase / (4S)-4-hydroxy-2-oxoglutarate aldolase: MuYL_2287.
4) D-Glyceraldehyde 3-phosphate <=> 3-Phospho-D-glyceroyl phosphate. Reaction R01061 (MuYL_3685, MuYL_4932), as in step 6 of reaction sequence 2.
5) 3-Phospho-D-glyceroyl phosphate <=> 3-Phospho-D-glycerate. Reaction R01512 (MuYL_4936), as in step 7 of reaction sequence 2.

Reaction sequence 7:
1) Propanoyl-CoA => (S)-Methylmalonyl-CoA. ATP + Propanoyl-CoA + HCO3- <=> ADP + Orthophosphate + (S)-Methylmalonyl-CoA (R01859, EC 6.4.1.3). Catalysed by propionyl-CoA carboxylase beta subunit: MuYL_1044.
2) (S)-Methylmalonyl-CoA => (R)-Methylmalonyl-CoA. (R)-Methylmalonyl-CoA <=> (S)-Methylmalonyl-CoA (R02765, EC 5.1.99.1). Catalysed by methylmalonyl-CoA/ethylmalonyl-CoA epimerase: MuYL_3427.
3) (R)-Methylmalonyl-CoA <=> Succinyl-CoA (R00833, EC 5.4.99.2). Catalysed by methylmalonyl-CoA mutase, N-terminal domain: MuYL_4944; methylmalonyl-CoA mutase, C-terminal domain: MuYL_0593.

Reaction sequence 8 (genes listed for only part of it):
1) 3-Phospho-D-glycerate => 3-Phosphonooxypyruvate. 3-Phospho-D-glycerate + NAD+ <=> 3-Phosphonooxypyruvate + NADH + H+ (R01513, EC 1.1.1.95). Catalysed by D-3-phosphoglycerate dehydrogenase / 2-oxoglutarate reductase: MuYL_0771, MuYL_0868, MuYL_2092.
2) 3-Phosphonooxypyruvate => O-Phospho-L-serine. O-Phospho-L-serine + 2-Oxoglutarate <=> 3-Phosphonooxypyruvate + L-Glutamate (R04173, EC 2.6.1.52). Catalysed by phosphoserine aminotransferase: MuYL_2091.
3) O-Phospho-L-serine => L-Serine. Reaction R00582. No gene is listed for this step.

Reaction sequence 9 (genes listed for only part of it):
1) Phosphoenolpyruvate => Oxaloacetate. Orthophosphate + Oxaloacetate <=> H2O + Phosphoenolpyruvate + CO2 (R00345, EC 4.1.1.31). Catalysed by phosphoenolpyruvate carboxylase: MuYL_2823.
2) Oxaloacetate <=> L-Aspartate. Reaction R00355. No gene is listed for this step.
3) L-Aspartate <=> Oxaloacetate. Reaction R00355. No gene is listed for this step.
4) Oxaloacetate => Phosphoenolpyruvate. ATP + Oxaloacetate <=> ADP + Phosphoenolpyruvate + CO2 (R00341, EC 4.1.1.49). Catalysed by phosphoenolpyruvate carboxykinase (ATP): MuYL_4225.

Further reactions:
Acetyl-CoA => Malonyl-CoA. ATP + Acetyl-CoA + HCO3- <=> ADP + Orthophosphate + Malonyl-CoA (R00742, EC 6.4.1.2). Catalysed by acetyl-CoA carboxylase, biotin carboxylase subunit: MuYL_0751, MuYL_3374; acetyl-CoA carboxylase carboxyl transferase subunit alpha: MuYL_4352; acetyl-CoA carboxylase carboxyl transferase subunit beta: MuYL_1858; acetyl-CoA carboxylase biotin carboxyl carrier protein: MuYL_0752.
Crotonoyl-CoA <=> (S)-3-Hydroxybutanoyl-CoA. (S)-3-Hydroxybutanoyl-CoA <=> Crotonoyl-CoA + H2O (R03026, EC 4.2.1.150). Catalysed by short-chain-enoyl-CoA hydratase: MuYL_0592.
(S)-3-Hydroxybutanoyl-CoA <=> Acetoacetyl-CoA. (S)-3-Hydroxybutanoyl-CoA + NAD+ <=> Acetoacetyl-CoA + NADH + H+ (R01975, EC 1.1.1.35). Catalysed by 3-hydroxyacyl-CoA dehydrogenase: MuYL_4855.
Acetoacetyl-CoA <=> Acetyl-CoA. 2 Acetyl-CoA <=> CoA + Acetoacetyl-CoA (R00238, EC 2.3.1.9). Catalysed by acetyl-CoA C-acetyltransferase: MuYL_2675.
Pyruvate => Phosphoenolpyruvate. ATP + Pyruvate + H2O <=> AMP + Phosphoenolpyruvate + Orthophosphate (R00199, EC 2.7.9.2). Catalysed by pyruvate, water dikinase: MuYL_2879.
(2S)-Ethylmalonyl-CoA <=> (2R)-Ethylmalonyl-CoA (R09979, EC 5.1.99.1). Catalysed by methylmalonyl-CoA/ethylmalonyl-CoA epimerase: MuYL_3427.
D-Erythrose 4-phosphate + Glycerone phosphate => Sedoheptulose 1,7-bisphosphate. Sedoheptulose 1,7-bisphosphate <=> Glycerone phosphate + D-Erythrose 4-phosphate (R01829, EC 4.1.2.13). Catalysed by fructose-bisphosphate aldolase, class I: MuYL_1147; fructose-bisphosphate aldolase, class II: MuYL_1859.
Hydrogen peroxide => Oxygen. 2 Hydrogen peroxide <=> Oxygen + 2 H2O (R00009, EC 1.11.1.6). Catalysed by catalase: MuYL_0719.
Glycine => L-Serine. 5,10-Methylenetetrahydrofolate + Glycine + H2O <=> Tetrahydrofolate + L-Serine (R00945, EC 2.1.2.1). Catalysed by glycine hydroxymethyltransferase: MuYL_4168.
Coenzyme M 7-mercaptoheptanoylthreonine-phosphate heterodisulfide => Coenzyme B + Coenzyme M. Coenzyme M 7-mercaptoheptanoylthreonine-phosphate heterodisulfide + Dihydromethanophenazine <=> Coenzyme B + Coenzyme M + Methanophenazine (R04540, EC 1.8.98.1). Catalysed by heterodisulfide reductase subunit D: MuYL_1450.
Acetate => Acetyl-CoA. ATP + Acetate + CoA <=> AMP + Diphosphate + Acetyl-CoA (R00235, EC 6.2.1.1). Catalysed by acetyl-CoA synthetase: MuYL_4544.
10-Formyltetrahydrofolate => 5,10-Methenyltetrahydrofolate. 5,10-Methenyltetrahydrofolate + H2O <=> 10-Formyltetrahydrofolate + H+ (R01655, EC 3.5.4.9). Catalysed by methylenetetrahydrofolate dehydrogenase (NADP+) / methenyltetrahydrofolate cyclohydrolase: MuYL_2934.
5,10-Methenyltetrahydrofolate => 5,10-Methylenetetrahydrofolate. 5,10-Methylenetetrahydrofolate + NADP+ <=> 5,10-Methenyltetrahydrofolate + NADPH (R01220, EC 1.5.1.5). Catalysed by methylenetetrahydrofolate dehydrogenase (NADP+) / methenyltetrahydrofolate cyclohydrolase: MuYL_2934.
5,10-Methylenetetrahydrofolate => 5-Methyltetrahydrofolate. 5-Methyltetrahydrofolate + NAD+ <=> 5,10-Methylenetetrahydrofolate + NADH + H+ (R07168, EC 1.5.1.54). Catalysed by methylenetetrahydrofolate reductase (NADH): MuYL_3616.
(S)-Malate <=> Pyruvate + CO2. (S)-Malate + NADP+ <=> Pyruvate + CO2 + NADPH + H+ (R00216, EC 1.1.1.40). Catalysed by malate dehydrogenase (oxaloacetate-decarboxylating)(NADP+): MuYL_4153.
L-Serine => O-Acetyl-L-serine. L-Serine + Acetyl-CoA <=> O-Acetyl-L-serine + CoA (R00586, EC 2.3.1.30). Catalysed by serine O-acetyltransferase: MuYL_0419, MuYL_2054.
D-Ribose 5-phosphate <=> 5-Phospho-alpha-D-ribose 1-diphosphate. ATP + D-Ribose 5-phosphate <=> AMP + 5-Phospho-alpha-D-ribose 1-diphosphate (R01049, EC 2.7.6.1). Catalysed by ribose-phosphate pyrophosphokinase: MuYL_4337.
2-Oxoglutarate <=> L-Glutamate. L-Glutamate + NADP+ + H2O <=> 2-Oxoglutarate + Ammonia + NADPH + H+ (R00248, EC 1.4.1.3). Catalysed by glutamate dehydrogenase (NAD(P)+): MuYL_3472.
(Z)-But-2-ene-1,2,3-tricarboxylate <=> (2S,3R)-3-Hydroxybutane-1,2,3-tricarboxylate. (2S,3R)-3-Hydroxybutane-1,2,3-tricarboxylate <=> (Z)-But-2-ene-1,2,3-tricarboxylate + H2O (R04425, EC 4.2.1.99). Catalysed by aconitate hydratase A / 2-methylisocitrate dehydratase: MuYL_1015.
Pyruvate => Acetyl-CoA. Pyruvate + CoA + NAD+ <=> Acetyl-CoA + CO2 + NADH + H+ (R00209, EC 1.2.1.104). Catalysed by pyruvate dehydrogenase E1 component subunit alpha: MuYL_0511; pyruvate dehydrogenase E1 component subunit beta: MuYL_0727; dihydrolipoyl dehydrogenase: MuYL_0549, MuYL_3186; pyruvate dehydrogenase E2 component (dihydrolipoyllysine-residue acetyltransferase): MuYL_0512.
(S)-3-Hydroxybutanoyl-CoA <=> Acetoacetyl-CoA. (S)-3-Hydroxybutanoyl-CoA + NADP+ <=> Acetoacetyl-CoA + NADPH + H+ (R01976, EC 1.1.1.157). Catalysed by 3-hydroxybutyryl-CoA dehydrogenase: MuYL_2831.
2-Oxoglutarate => Succinyl-CoA. 2-Oxoglutarate + CoA + NAD+ <=> Succinyl-CoA + CO2 + NADH + H+ (R08549, EC 1.2.1.105). Catalysed by 2-oxoglutarate dehydrogenase E1 component: MuYL_4042; dihydrolipoyl dehydrogenase: MuYL_0549, MuYL_3186; 2-oxoglutarate dehydrogenase E2 component (dihydrolipoamide succinyltransferase): MuYL_2727, MuYL_4041.
alpha-D-Glucose 6-phosphate <=> beta-D-Fructose 6-phosphate (R02740, EC 5.3.1.9). Catalysed by glucose-6-phosphate isomerase: MuYL_0568.
L-Serine => Ammonia + Pyruvate. L-Serine <=> Pyruvate + Ammonia (R00220, EC 4.3.1.17, 4.3.1.19). Catalysed by L-serine dehydratase: MuYL_4128; threonine dehydratase: MuYL_0829.
D-Gluconic acid => 6-Phospho-D-gluconate. ATP + D-Gluconic acid <=> ADP + 6-Phospho-D-gluconate (R01737, EC 2.7.1.12). Catalysed by gluconokinase: MuYL_1936.
Links beta-D-Glucose and D-Glucono-1,5-lactone. beta-D-Glucose + NAD+ <=> D-Glucono-1,5-lactone + NADH + H+ (R01520, EC 1.1.1.47). Catalysed by glucose 1-dehydrogenase: MuYL_2741.
D-Glucono-1,5-lactone => D-Gluconic acid. D-Glucono-1,5-lactone + H2O <=> D-Gluconic acid (R01519, EC 3.1.1.17). Catalysed by gluconolactonase: MuYL_2815.
Links beta-D-Glucose and D-Glucono-1,5-lactone. beta-D-Glucose + NADP+ <=> D-Glucono-1,5-lactone + NADPH + H+ (R01521, EC 1.1.1.47). Catalysed by glucose 1-dehydrogenase: MuYL_2741.

Name of this pathway: Carbon metabolism - Mucilaginibacter xinganensis
KEGG pathway muc01200
Class: Pathway map

Carbon metabolism is the most basic aspect of life. This map presents an overall view of central carbon metabolism, where the number of carbons is shown for each compound denoted by a circle, excluding a cofactor (CoA, CoM, THF, or THMPT) that is replaced by an asterisk. The map contains carbon utilization pathways of glycolysis (map00010), pentose phosphate pathway (map00030), and citrate cycle (map00020), and six known carbon fixation pathways (map00710 and map00720) as well as some pathways of methane metabolism (map00680). The six carbon fixation pathways are: (1) reductive pentose phosphate cycle (Calvin cycle) in plants and cyanobacteria that perform oxygenic photosynthesis, (2) reductive citrate cycle in photosynthetic green sulfur bacteria and some chemolithoautotrophs, (3) 3-hydroxypropionate bi-cycle in photosynthetic green nonsulfur bacteria, two variants of 4-hydroxybutyrate pathways in Crenarchaeota called (4) hydroxypropionate-hydroxybutyrate cycle and (5) dicarboxylate-hydroxybutyrate cycle, and (6) reductive acetyl-CoA pathway in methanogenic bacteria.

Modules complete in this genome:
Citrate cycle, first carbon oxidation, oxaloacetate => 2-oxoglutarate (M00010)
Citrate cycle, second carbon oxidation, 2-oxoglutarate => oxaloacetate (M00011)
Glycolysis, core module involving three-carbon compounds (M00002)
Pentose phosphate pathway (Pentose phosphate cycle) (M00004)
PRPP biosynthesis, ribose-5P => PRPP (M00005)
Pentose phosphate pathway, oxidative phase, glucose-6P => ribulose-5P (M00006)
Glycolysis (Embden-Meyerhof pathway), glucose => pyruvate (M00001)
Pentose phosphate pathway, non-oxidative phase, fructose-6P => ribose-5P (M00007)
Citrate cycle (TCA cycle, Krebs cycle) (M00009)
Glycine cleavage system (M00621)
Phosphate acetyltransferase-acetate kinase pathway, acetyl-CoA => acetate (M00579)
CAM (Crassulacean acid metabolism), dark (M00168)
Pyruvate oxidation, pyruvate => acetyl-CoA (M00307)
